Porphyrin and chlorophyll metabolism in Nocardiopsis alba ATCC BAA-2165
Subsystem of KBase model GCF_000294515.1, a genome-scale metabolic model of Nocardiopsis alba ATCC BAA-2165. It holds 30 reactions and 20 genes.
The model file names no subsystems; reactions are grouped by the subsystem or pathway that their identifiers have in BiGG, VMH, KEGG or MetaCyc, so a group may be only a fragment of its pathway.

1. Uroporphyrinogen I carboxy-lyase, EC 4.1.1.37
   4 H+ + UroporphyrinogenI <=> 4 CO2 + CoproporphyrinogenI  (cytosol)
   Genes: B005_RS24170

2. cobalt-precorrin-4 methyltransferase, EC 2.1.1.133
   S-Adenosyl-L-methionine + Cobalt-precorrin 4 <=> S-Adenosyl-homocysteine + H+ + Cobalt-precorrin 5  (cytosol)
   Genes: B005_RS02885

3. Precorrin 5 <=> Precorrin 6X, EC 2.1.1.152
   H2O + S-Adenosyl-L-methionine + Precorrin 5 <=> S-Adenosyl-homocysteine + Acetate + 2 H+ + Precorrin 6A  (cytosol)
   Genes: B005_RS02845

4. S-adenosyl-L-methionine:precorrin-4 C11 methyltransferase, EC 2.1.1.133
   S-Adenosyl-L-methionine + Precorrin 4 <=> S-Adenosyl-homocysteine + H+ + Precorrin 5  (cytosol)
   Genes: B005_RS02885

5. ATP:cob(I)yrinic acid-a,c-diamide Cobeta-adenosyltransferase, EC 2.5.1.17
   ATP + H+ + Cob(I)yrinate diamide <=> Triphosphate + Adenosyl cobyrinate diamide  (cytosol)
   Genes: B005_RS02870

6. ATP:cobinamide Cobeta-adenosyltransferase, EC 2.5.1.17
   ATP + H+ + Cobinamide <=> Triphosphate + Adenosyl cobinamide  (cytosol)
   Genes: B005_RS02870

7. Adenosyl cobinamide kinase, EC 2.7.1.156
   ATP + Adenosyl cobinamide <=> ADP + H+ + Adenosyl cobinamide phosphate  (cytosol)
   Genes: B005_RS00575

8. adenosylcobyric acid:(R)-1-aminopropan-2-yl phosphate ligase, EC 6.3.1.10
   ATP + (R)-1-Aminopropan-2-yl phosphate + Adenosylcobyric acid <=> ADP + Phosphate + H+ + Adenosyl cobinamide phosphate  (cytosol)
   Genes: B005_RS02510

9. Adenosyl cobinamide phosphate guanyltransferase, EC 2.7.7.62
   GTP + Adenosyl cobinamide phosphate <=> PPi + H+ + Adenosylcobinamide-GDP  (cytosol)
   Genes: B005_RS00575

10. Adenosylcobalamin 5'-phosphate synthase, EC 2.7.8.26
   alpha-Ribazole + Adenosylcobinamide-GDP <=> H+ + GMP + Calomide  (cytosol)
   Genes: B005_RS00580

11. rxn04413, EC 2.7.1.156
   GTP + Adenosyl cobinamide <=> GDP + H+ + Adenosyl cobinamide phosphate  (cytosol)
   Genes: B005_RS00575

12. adenosylcobyric acid:(R)-1-aminopropan-2-ol ligase (ADP-forming), EC 6.3.1.10
   ATP + 1-Aminopropan-2-ol + Adenosylcobyric acid <=> ADP + Phosphate + H+ + Adenosyl cobinamide  (cytosol)
   Genes: B005_RS02510

13. adenosylcobyric acid synthase (glutamine-hydrolysing), EC 6.3.5.10
   4 H2O + 4 ATP + 4 L-Glutamine + Adenosyl cobyrinate diamide <=> 4 ADP + 4 Phosphate + 4 L-Glutamate + 4 H+ + Adenosylcobyric acid  (cytosol)
   Genes: B005_RS02850

14. L-Glutamate:tRNA(Glu) ligase (AMP-forming), EC 6.1.1.17, 6.1.1.24
   ATP + L-Glutamate + tRNA-Glu => PPi + AMP + H+ + L-Glutamyl-tRNA-Glu  (cytosol)
   Genes: B005_RS13670

15. L-glutamate-semialdehyde: NADP+ oxidoreductase(L-glutamyl-tRNA(Glu)-forming), EC 1.2.1.70
   NADPH + H+ + L-Glutamyl-tRNA-Glu <=> NADP + L-Glutamate1-semialdehyde + tRNA-Glu  (cytosol)
   Genes: B005_RS07035

16. (S)-4-Amino-5-oxopentanoate 4,5-aminomutase, EC 5.4.3.8
   5-Aminolevulinate <=> L-Glutamate1-semialdehyde  (cytosol)
   Genes: B005_RS06970

17. 5-aminolevulinate hydro-lyase (adding 5-aminolevulinate and cyclizing; porphobilinogen-forming), EC 4.2.1.24
   2 5-Aminolevulinate => 2 H2O + H+ + Porphobilinogen  (cytosol)
   Genes: B005_RS07020

18. porphobilinogen:(4-[2-carboxyethyl]-3-[carboxymethyl]pyrrol-2-yl)methyltransferase (hydrolysing), EC 2.5.1.61, 4.3.1.8
   H2O + 4 Porphobilinogen => 4 NH3 + Hydroxymethylbilane  (cytosol)
   Genes: B005_RS07030

19. Hydroxymethylbilane hydro-lyase(cyclizing), EC 4.2.1.75
   Hydroxymethylbilane => H2O + UroporphyrinogenIII  (cytosol)

20. Uroporphyrinogen-III carboxy-lyase, EC 4.1.1.37
   4 H+ + UroporphyrinogenIII <=> 4 CO2 + CoproporphyrinogenIII  (cytosol)
   Genes: B005_RS24170

21. Coproporphyrinogen:oxygen oxidoreductase(decarboxylating), EC 1.3.3.3
   O2 + 2 H+ + CoproporphyrinogenIII <=> 2 H2O + 2 CO2 + ProtoporphyrinogenIX  (cytosol)
   Genes: B005_RS16295

22. Protoporphyrinogen-IX:oxygen oxidoreductase, EC 1.3.3.4
   3 O2 + 2 ProtoporphyrinogenIX <=> 6 H2O + 2 Protoporphyrin  (cytosol)
   Genes: B005_RS24160 and B005_RS19165

23. protoheme ferro-lyase (protoporphyrin-forming), EC 4.99.1.1
   Protoporphyrin + Fe2+ <=> Heme + 2 H+  (cytosol)
   Genes: B005_RS24450

24. precorrin-8X methylmutase, EC 5.4.1.2, 5.4.99.60
   2 H+ + Cobalt-precorrin 8 <=> Cobyrinate  (cytosol)
   Genes: B005_RS02895

25. Fe(II):oxygen oxidoreductase, EC 1.16.3.1
   O2 + 4 H+ + 4 Fe2+ <=> 2 H2O + 4 fe3  (cytosol)
   Genes: B005_RS18095

26. Nicotinate-nucleotide:dimethylbenzimidazole phospho-D-ribosyltransferase, EC 2.4.2.21
   Nicotinate ribonucleotide + Dimethylbenzimidazole <=> H+ + Niacin + alpha-Ribazole 5'-phosphate  (cytosol)
   Genes: B005_RS02455

27. alpha-ribazole 5-phosphate phosphatase, EC 3.1.3.73
   H2O + alpha-Ribazole 5'-phosphate => Phosphate + alpha-Ribazole  (cytosol)

28. Precorrin 8X 11,12-methylmutase, EC 5.4.1.2, 5.4.99.61
   3 H+ + Precorrin 8 <=> Hydrogenobyrinate  (cytosol)
   Genes: B005_RS02895

29. S-Adenosyl-L-methionine:uroporphyrin-III C-methyltransferase, EC 1.3.1.76
   NAD + Precorrin 2 => NADH + 2 H+ + Sirohydrochlorin  (cytosol)

30. S-Adenosyl-L-methionine:uroporphyrin-III C-methyltransferase, EC 4.99.1.4
   Sirohydrochlorin + Fe2+ => 2 H+ + Siroheme  (cytosol)